One subsystem of AGORA2 Helicobacter pylori CPY6271, a genome-scale metabolic model of Helicobacter pylori CPY6271, version 2.01: 4 reactions and 1 gene.
Reactions are grouped by the subsystem they have in other AGORA2 strains.

1. Chloramphenicol Microbiota nitroreduction
   Chloramphenicol + proton + Nicotinamide adenine dinucleotide phosphate - reduced <=> Water + Nicotinamide adenine dinucleotide phosphate + Nitrosochloramphenicol  (cytoplasm)
   Genes: 992020.3.172.peg

2. Cytochrome Cbb3 oxidase (Ubiquinol), periplasmatic
   4 proton [cytoplasm] + 0.5 O2 [cytoplasm] + Ubiquinol-8 [cytoplasm] => Water [cytoplasm] + 4 proton [periplasm] + Ubiquinone-8 [cytoplasm]

3. Clonazepam Microbiota nitroreduction
   Clonazepam + 3 proton + 3 Nicotinamide adenine dinucleotide phosphate - reduced <=> 7-Aminoclonazepam + 2 Water + 3 Nicotinamide adenine dinucleotide phosphate  (cytoplasm)
   Genes: 992020.3.172.peg

4. Nitrazepam Microbiota nitroreduction
   3 proton + 3 Nicotinamide adenine dinucleotide phosphate - reduced + Nitrazepam, Benzalin, Neozepam <=> 7-Amino Nitrozepam + 2 Water + 3 Nicotinamide adenine dinucleotide phosphate  (cytoplasm)
   Genes: 992020.3.172.peg

Subsystem: Drug metabolism